One subsystem of AGORA2 Klebsiella pneumoniae subsp pneumoniae KPNIH8, a genome-scale metabolic model of Klebsiella pneumoniae subsp pneumoniae KPNIH8, version 2.01: 13 reactions and 27 genes.
Reactions are grouped by the subsystem they have in other AGORA2 strains.

reaction | equation | compartment | EC | gene rule | PMID
Alanyl Aminopeptidase (Cys-Gly) | L-cysteinylglycine + H2O → L-cysteine + Glycine | cytoplasm | 3.4.11.1, 3.4.11.2, 3.4.11.23, 3.4.13.-, 3.4.13.18 | WP_002904806.1 or KPNIH8_RS08245 or KPNIH8_RS14350 or KPNIH8_RS12005 or KPNIH8_RS13960 or KPNIH8_RS06120 or KPNIH8_RS24730 or KPNIH8_RS07975 or KPNIH8_RS24730 | -
Gamma-Glutamylcysteine Synthetase | ATP + L-cysteine + L-glutamate → ADP + gamma-L-Glutamyl-L-cysteine + H+ + phosphate | cytoplasm | 6.3.2.2 | WP_002914353.1 or KPNIH8_RS19075 | -
Glutathione Synthetase | ATP + gamma-L-Glutamyl-L-cysteine + Glycine → ADP + Reduced glutathione + H+ + phosphate | cytoplasm | 6.3.2.3 | KPNIH8_RS18080 | -
Glutathione: 15-HPETE oxidoreductase | 15(S)-HPETE(1-) + 2 Reduced glutathione ⇌ Oxidized glutathione + H2O + (15S)-15-Hydroxy-5,8,11-cis-13-trans-eicosatetraenoate | cytoplasm | - | KPNIH8_RS15850 or WP_002901230.1 or WP_002909084.1 | -
glutathione disulfide reductase | 2 Reduced glutathione + NADP+ ⇌ Oxidized glutathione + H+ + NADPH | cytoplasm | 1.8.1.7 | KPNIH8_RS16995 | -
Glutathione Peroxidase | 2 Reduced glutathione + Hydrogen peroxide → Oxidized glutathione + 2 H2O | cytoplasm | 1.11.1.9 | WP_002909084.1 or KPNIH8_RS15850 or WP_002901230.1 or WP_002909084.1 or KPNIH8_RS15850 or WP_002901230.1 | -
Glutathione:poly(4-glutamyl-cysteinyl)glycine 4-glutamylcysteinyltransferase | (gamma-Glutamylcysteine)n-glycine + Reduced glutathione ⇌ [Glu(-Cys)]n+1-Gly + Glycine | cytoplasm | - | WP_004151413.1 or WP_004151873.1 | -
(5-L-Glutamyl)-L-Amino-Acid 5-Glutamyltransferase (Cyclizing) | gamma-L-Glutamyl-L-cysteine → 5-oxoprolinate + L-cysteine | cytoplasm | 2.3.2.4 | WP_002886724.1 or WP_002910650.1 | -
5-Oxoproline Amidohydrolase (ATP-Hydrolysing) (Ir) | 5-oxoprolinate + ATP + 2 H2O → ADP + L-glutamate + H+ + phosphate | cytoplasm | 3.5.2.9 | KPNIH8_RS18040 or WP_004151024.1 or WP_002916572.1 | -
(5-Glutamyl)-peptide:amino-acid 5-glutamyltransferase | L-3-Cyanoalanine + L-glutamate + H+ ⇌ gamma-Glutamyl-beta-cyanoalanine + H2O | cytoplasm | 2.3.2.2 | KPNIH8_RS16700 or KPNIH8_RS09115 | -
(5-Glutamyl)-peptide:amino-acid 5-glutamyltransferase | L-3-Cyanoalanine + L-glutamate + 2 H+ → gamma-Glutamyl-3-aminopropiononitrile + CO2 + H2O | cytoplasm | 2.3.2.2 | KPNIH8_RS09115 or KPNIH8_RS16700 | -
Gamma-glutamyltransferase | L-cysteinylglycine + L-glutamate → Reduced glutathione + H2O | cytoplasm | 2.3.2.2 | KPNIH8_RS09115 or KPNIH8_RS16700 | -
trypanothione:hydroperoxide oxidoreductase | N1,N8-Bis(glutathionyl)spermidine + Hydroperoxide ⇌ H2O + ROH + Trypanothione disulfide | cytoplasm | - | WP_002890386.1 or WP_002913805.1 or WP_002906030.1 | -

Subsystem: Glutathione metabolism